Phenylalanine metabolism in Gardnerella vaginalis
Subsystem of 2702.332 (emmamglass/Gardnerella_Pangenome), a genome-scale metabolic model of Gardnerella vaginalis. It holds 6 reactions and 11 genes.
The model file names no subsystems; reactions are grouped by the subsystem or pathway that their identifiers have in BiGG, VMH, KEGG or MetaCyc, so a group may be only a fragment of its pathway.
Identifiers like vei:Veis_0353 are KEGG genes, often of other species, which seem to stand in for this genome's matching genes.

1. 2-phenylacetamide amidohydrolase, EC 3.5.1.4
   2-Phenylacetamide + H2O + H+ ⇌ PACT + NH3  (cytosol)
   Genes: vei:Veis_0353 or lagg:B0E33_10030

2. Phenylacetate-Coa Ligase, EC 6.2.1.30
   ATP + CoA + PACT → Phenylacetyl-CoA + PPi + AMP + 2 H+  (cytosol)
   Genes: dba:Dbac_1405 or dalk:DSCA_28400 or dov:DSCO28_35770 or dwd:DSCW_47150

3. Phenylalanine Transaminase, EC 2.6.1.1, 2.6.1.5, 2.6.1.57
   Phenylpyruvate + L-Glutamate ⇌ 2-Oxoglutarate + L-Phenylalanine  (cytosol)
   Genes: gva:HMPREF0424_0235 or gva:HMPREF0424_1220

4. N-Benzoylglycine amidohydrolase, EC 3.5.1.32
   Hippurate + H2O ⇌ Glycine + Benzoate  (cytosol)
   Genes: bstg:WT74_21855

5. Acetaldehyde Dehydrogenase (Acetylating), EC 1.2.1.10
   Acetaldehyde + NAD + CoA ⇌ NADH + Acetyl-CoA + H+  (cytosol)
   Genes: gva:HMPREF0424_0254

6. Phenylpyruvate keto-enol-isomerase, EC 5.3.2.1
   Phenylpyruvate ⇌ enol-Phenylpyruvate  (cytosol)
   Genes: pmf:P9303_17651